Pyrimidine catabolism in Streptococcus agalactiae FSL S3 337
Subsystem of AGORA2 Streptococcus agalactiae FSL S3 337, a genome-scale metabolic model of Streptococcus agalactiae FSL S3 337, version 2.01. It holds 12 reactions and 13 genes.

- 2-Deoxy-5-hydroxymethylcytidine-5-diphosphate + ATP <-> 2-Deoxy-5-hydroxymethylcytidine-5-triphosphate + ADP in the cytosol. ATP:2-deoxy-5-hydroxymethylcytidine-5-diphosphate phosphotransferase, encoded by WP_000438314.1.
- dCMP + H2O + H+ -> dUMP + Ammonium in the cytosol. dCMP deaminase irreversible, encoded by SAG0037_RS112525.
- dUMP + H2O -> Deoxyuridine + phosphate in the cytosol. 5-Nucleotidase (dUMP) (EC 3.1.3.5, 3.1.3.89), encoded by SAG0037_RS115005.
- dCTP + 2 H2O -> dUMP + Ammonium + Diphosphate in the cytosol. dCTP aminohydrolase (dUMP-forming), encoded by SAG0037_RS115070 or WP_000526762.1.
- dUTP + H2O -> dUMP + H+ + Diphosphate in the cytosol. DUTP Diphosphatase (EC 3.6.1.-, 3.6.1.23, 3.6.1.9), encoded by (SAG0037_RS111725 or WP_000049186.1) or (SAG0037_RS111860 or WP_000905327.1).
- H2O + UMP -> phosphate + Uridine in the cytosol. 5-Nucleotidase (UMP) (EC 3.1.3.5), encoded by SAG0037_RS115005.
- phosphate + Uridine <-> alpha-D-Ribose 1-phosphate + uracil in the cytosol. Pyrimidine-Nucleoside Phosphorylase (Uracil) (EC 2.4.2.2, 2.4.2.3), encoded by udp or SAG0037_RS117695 or SAG0037_RS120150.
- dCMP + H2O -> Deoxycytidine + phosphate in the cytosol. 5-Nucleotidase (dCMP) (EC 3.1.3.5, 3.1.3.89), encoded by SAG0037_RS115005.
- Deoxycytidine + H2O + H+ -> Deoxyuridine + Ammonium in the cytosol. Deoxycytidine Deaminase (EC 3.5.4.5), encoded by (WP_000526762.1 or SAG0037_RS115070) or SAG0037_RS112830.
- CMP + H2O -> Cytidine + phosphate in the cytosol. 5-Nucleotidase (CMP) (EC 3.1.3.5, 3.1.3.91), encoded by SAG0037_RS115005.
- Cytidine + H2O + H+ -> Ammonium + Uridine in the cytosol. Cytidine Deaminase (EC 3.5.4.5), encoded by (SAG0037_RS115070 or WP_000526762.1) or SAG0037_RS112830.
- dTMP + H2O -> phosphate + Thymidine in the cytosol. 5-Nucleotidase (dTMP) (EC 3.1.3.35, 3.1.3.5, 3.1.3.89), encoded by SAG0037_RS115005.